AGORA2 Clostridium botulinum E3 str Alaska E43: Glutathione metabolism
Organism: Clostridium botulinum E3 str Alaska E43
8 reactions and 13 genes.

1. Alanyl Aminopeptidase (Cys-Gly) (AMPTASECG), EC 3.4.11.1, 3.4.11.2, 3.4.11.23, 3.4.13.-, 3.4.13.18
   L-cysteinylglycine + H2O => L-cysteine + Glycine  (cytosol)
   Genes: (WP_012423746.1 or CLH_RS01250 or CLH_RS06250) or CLH_RS00655 or CLH_RS02620 or CLH_RS01400
   Rhea 28786; KEGG R00899; MetaNetX MNXR95828

2. Gamma-Glutamylcysteine Synthetase (GLUCYS), EC 6.3.2.2
   ATP + L-cysteine + L-glutamate => ADP + gamma-L-Glutamyl-L-cysteine + H+ + phosphate  (cytosol)
   Genes: CLH_RS07365
   Rhea 13288; KEGG R00894; MetaNetX MNXR100074

3. Glutathione Synthetase (GTHS), EC 6.3.2.3
   ATP + gamma-L-Glutamyl-L-cysteine + Glycine => ADP + Reduced glutathione + H+ + phosphate  (cytosol)
   Genes: CLH_RS07365
   Rhea 13560; KEGG R00497; MetaNetX MNXR100450

4. glutathione:NADP+ oxidoreductase (CoA-acylating) (GLTNOR)
   CoA + Reduced glutathione + NADP+ <=> CoA-glutathione + NADPH  (cytosol)
   Genes: CLH_RS08745 or WP_012450265.1

5. Glutathione: 15-HPETE oxidoreductase (GOR)
   15(S)-HPETE(1-) + 2 Reduced glutathione <=> Oxidized glutathione + H2O + (15S)-15-Hydroxy-5,8,11-cis-13-trans-eicosatetraenoate  (cytosol)
   Genes: WP_012451719.1

6. Glutathione Peroxidase (GTHP), EC 1.11.1.9
   2 Reduced glutathione + Hydrogen peroxide => Oxidized glutathione + 2 H2O  (cytosol)
   Genes: WP_012451719.1 or WP_012451719.1
   MetaNetX MNXR2828

7. 5-Oxoproline Amidohydrolase (ATP-Hydrolysing) (Ir) (OPAHir), EC 3.5.2.9
   5-oxoprolinate + ATP + 2 H2O => ADP + L-glutamate + H+ + phosphate  (cytosol)
   Genes: CLH_RS04585 or WP_012451159.1
   MetaNetX MNXR33124

8. trypanothione:hydroperoxide oxidoreductase (TPTHOR)
   N1,N8-Bis(glutathionyl)spermidine + Hydroperoxide <=> H2O + ROH + Trypanothione disulfide  (cytosol)
   Genes: WP_012451191.1

Genes: WP_012423746.1, CLH_RS01250, CLH_RS06250, CLH_RS00655, CLH_RS02620, CLH_RS01400, CLH_RS08745, WP_012450265.1, CLH_RS07365, WP_012451719.1, CLH_RS04585, WP_012451159.1, WP_012451191.1